Biosynthesis of secondary metabolites - Phocoenobacter atlanticus (part 1 of 2)
KEGG pathway patl01110
Organism: Phocoenobacter atlanticus (Prokaryotes > Bacteria > other Gammaproteobacteria > Phocoenobacter)
Derived from the reference map by orthology, which does not show that the pathway is active here.
Class: Pathway map

Valine/isoleucine biosynthesis, pyruvate => valine / 2-oxobutanoate => isoleucine (module M00019, complete in this genome)
1. Pyruvate <=> (S)-2-Acetolactate. (S)-2-Acetolactate + CO2 <=> 2 Pyruvate (R00226, EC 2.2.1.6). Catalysed by acetolactate synthase I/II/III large subunit: KGI96_09310; acetolactate synthase II small subunit: ilvM (KGI96_09315).
2. (S)-2-Acetolactate <=> 3-Hydroxy-3-methyl-2-oxobutanoic acid (R05071, EC 1.1.1.86). Catalysed by ketol-acid reductoisomerase: ilvC (KGI96_09300).
3. 3-Hydroxy-3-methyl-2-oxobutanoic acid <=> (R)-2,3-Dihydroxy-3-methylbutanoate. (R)-2,3-Dihydroxy-3-methylbutanoate + NADP+ <=> 3-Hydroxy-3-methyl-2-oxobutanoic acid + NADPH + H+ (R04440, EC 1.1.1.86). Catalysed by ketol-acid reductoisomerase: ilvC.
Alternative to steps 2-3: (S)-2-Acetolactate => (R)-2,3-Dihydroxy-3-methylbutanoate. (R)-2,3-Dihydroxy-3-methylbutanoate + NADP+ <=> (S)-2-Acetolactate + NADPH + H+ (R04439, EC 1.1.1.86). Catalysed by ketol-acid reductoisomerase: ilvC.
4. (R)-2,3-Dihydroxy-3-methylbutanoate <=> 3-Methyl-2-oxobutanoic acid. (R)-2,3-Dihydroxy-3-methylbutanoate <=> 3-Methyl-2-oxobutanoic acid + H2O (R04441, EC 4.2.1.9). Catalysed by dihydroxy-acid dehydratase: ilvD (KGI96_09320).
5. 3-Methyl-2-oxobutanoic acid <=> L-Valine. L-Valine + 2-Oxoglutarate <=> 3-Methyl-2-oxobutanoic acid + L-Glutamate (R01214, EC 2.6.1.42). Catalysed by branched-chain amino acid aminotransferase: KGI96_03110.
6. New starting compound: 2-Oxobutanoate <=> (S)-2-Aceto-2-hydroxybutanoate. Pyruvate + 2-Oxobutanoate <=> (S)-2-Aceto-2-hydroxybutanoate + CO2 (R08648, EC 2.2.1.6). Catalysed by acetolactate synthase I/II/III large subunit: KGI96_09310; acetolactate synthase II small subunit: ilvM.
7. (S)-2-Aceto-2-hydroxybutanoate <=> (R)-3-Hydroxy-3-methyl-2-oxopentanoate (R05069, EC 1.1.1.86). Catalysed by ketol-acid reductoisomerase: ilvC.
8. (R)-3-Hydroxy-3-methyl-2-oxopentanoate <=> (R)-2,3-Dihydroxy-3-methylpentanoate. (R)-2,3-Dihydroxy-3-methylpentanoate + NADP+ <=> (R)-3-Hydroxy-3-methyl-2-oxopentanoate + NADPH + H+ (R05068, EC 1.1.1.86). Catalysed by ketol-acid reductoisomerase: ilvC.
9. (R)-2,3-Dihydroxy-3-methylpentanoate <=> (S)-3-Methyl-2-oxopentanoic acid. (R)-2,3-Dihydroxy-3-methylpentanoate <=> (S)-3-Methyl-2-oxopentanoic acid + H2O (R05070, EC 4.2.1.9). Catalysed by dihydroxy-acid dehydratase: ilvD.
10. (S)-3-Methyl-2-oxopentanoic acid <=> L-Isoleucine. L-Isoleucine + 2-Oxoglutarate <=> (S)-3-Methyl-2-oxopentanoic acid + L-Glutamate (R02199, EC 2.6.1.42). Catalysed by branched-chain amino acid aminotransferase: KGI96_03110.

Ubiquinone biosynthesis, prokaryotes, chorismate (+ polyprenyl-PP) => ubiquinol (module M00117, complete in this genome)
1. Chorismate <=> 4-Hydroxybenzoate. 4-Hydroxybenzoate + Pyruvate <=> Chorismate (R01302, EC 4.1.3.40). Catalysed by chorismate lyase: KGI96_09055.
2. 4-Hydroxybenzoate + all-trans-Polyprenyl diphosphate <=> 4-Hydroxy-3-polyprenylbenzoate. all-trans-Polyprenyl diphosphate + 4-Hydroxybenzoate <=> 4-Hydroxy-3-polyprenylbenzoate + Diphosphate (R05000, EC 2.5.1.39). Catalysed by 4-hydroxybenzoate polyprenyltransferase: ubiA (KGI96_06250).
3. 4-Hydroxy-3-polyprenylbenzoate <=> 2-Polyprenylphenol. 2-Polyprenylphenol + CO2 <=> 4-Hydroxy-3-polyprenylbenzoate (R04985, EC 4.1.1.98). Catalysed by 4-hydroxy-3-polyprenylbenzoate decarboxylase: ubiD (KGI96_09000); flavin prenyltransferase: KGI96_10950.
4. 2-Polyprenylphenol <=> 2-Polyprenyl-6-hydroxyphenol. 2-Polyprenylphenol + NADPH + H+ + Oxygen <=> 2-Polyprenyl-6-hydroxyphenol + NADP+ + H2O (R08768, EC 1.14.13.240). Catalysed by 2-polyprenylphenol 6-hydroxylase: KGI96_00960.
5. 2-Polyprenyl-6-hydroxyphenol <=> 2-Polyprenyl-6-methoxyphenol. 2-Polyprenyl-6-hydroxyphenol + S-Adenosyl-L-methionine <=> 2-Polyprenyl-6-methoxyphenol + S-Adenosyl-L-homocysteine (R08769, EC 2.1.1.222). Catalysed by 2-polyprenyl-6-hydroxyphenyl methylase / 3-demethylubiquinone-9 3-methyltransferase: ubiG (KGI96_06120).
6. 2-Polyprenyl-6-methoxyphenol <=> 2-Methoxy-6-all-trans-polyprenyl-1,4-benzoquinol. 2-Polyprenyl-6-methoxyphenol + Oxygen <=> 2-Methoxy-6-all-trans-polyprenyl-1,4-benzoquinol + H2O (R12658, EC 1.14.13.-). Catalysed by 2-octaprenyl-6-methoxyphenol hydroxylase: ubiH (KGI96_08215).
7. 2-Methoxy-6-all-trans-polyprenyl-1,4-benzoquinol <=> 5-Methoxy-2-methyl-3-(all-trans-polyprenyl)benzene-1,4-diol. S-Adenosyl-L-methionine + 2-Methoxy-6-all-trans-polyprenyl-1,4-benzoquinol <=> S-Adenosyl-L-homocysteine + 5-Methoxy-2-methyl-3-(all-trans-polyprenyl)benzene-1,4-diol (R09737, EC 2.1.1.201). Catalysed by demethylmenaquinone methyltransferase / 2-methoxy-6-polyprenyl-1,4-benzoquinol methylase: ubiE (KGI96_10490).
8. 5-Methoxy-2-methyl-3-(all-trans-polyprenyl)benzene-1,4-diol <=> 3-Demethylubiquinol. 5-Methoxy-2-methyl-3-(all-trans-polyprenyl)benzene-1,4-diol + Reduced acceptor + Oxygen <=> 3-Demethylubiquinol + Acceptor + H2O (R12067, EC 1.14.99.60). Catalysed by 3-demethoxyubiquinol 3-hydroxylase: KGI96_10120.
9. 3-Demethylubiquinol <=> Ubiquinol. S-Adenosyl-L-methionine + 3-Demethylubiquinol <=> S-Adenosyl-L-homocysteine + Ubiquinol (R12657, EC 2.1.1.64). Catalysed by 2-polyprenyl-6-hydroxyphenyl methylase / 3-demethylubiquinone-9 3-methyltransferase: ubiG.

Shikimate pathway, phosphoenolpyruvate + erythrose-4P => chorismate (module M00022, complete in this genome)
1. Phosphoenolpyruvate + D-Erythrose 4-phosphate <=> 2-Dehydro-3-deoxy-D-arabino-heptonate 7-phosphate. Phosphoenolpyruvate + D-Erythrose 4-phosphate + H2O <=> 2-Dehydro-3-deoxy-D-arabino-heptonate 7-phosphate + Orthophosphate (R01826, EC 2.5.1.54). Catalysed by 3-deoxy-7-phosphoheptulonate synthase: aroG (KGI96_03015).
2. 2-Dehydro-3-deoxy-D-arabino-heptonate 7-phosphate <=> 3-Dehydroquinate. 2-Dehydro-3-deoxy-D-arabino-heptonate 7-phosphate <=> 3-Dehydroquinate + Orthophosphate (R03083, EC 4.2.3.4). Catalysed by 3-dehydroquinate synthase: aroB (KGI96_01695).
3. 3-Dehydroquinate <=> 3-Dehydroshikimate. 3-Dehydroquinate <=> 3-Dehydroshikimate + H2O (R03084, EC 4.2.1.10). Catalysed by 3-dehydroquinate dehydratase II: aroQ (KGI96_10515).
4. 3-Dehydroshikimate <=> Shikimate. Shikimate + NADP+ <=> 3-Dehydroshikimate + NADPH + H+ (R02413, EC 1.1.1.25). Catalysed by shikimate dehydrogenase: aroE (KGI96_02525).
5. Shikimate <=> Shikimate 3-phosphate. ATP + Shikimate <=> ADP + Shikimate 3-phosphate (R02412, EC 2.7.1.71). Catalysed by shikimate kinase: aroK (KGI96_01690).
6. Shikimate 3-phosphate <=> 5-O-(1-Carboxyvinyl)-3-phosphoshikimate. Phosphoenolpyruvate + Shikimate 3-phosphate <=> Orthophosphate + 5-O-(1-Carboxyvinyl)-3-phosphoshikimate (R03460, EC 2.5.1.19). Catalysed by 3-phosphoshikimate 1-carboxyvinyltransferase: aroA (KGI96_03040).
7. 5-O-(1-Carboxyvinyl)-3-phosphoshikimate <=> Chorismate. 5-O-(1-Carboxyvinyl)-3-phosphoshikimate <=> Chorismate + Orthophosphate (R01714, EC 4.2.3.5). Catalysed by chorismate synthase: aroC (KGI96_04750).

Threonine biosynthesis, aspartate => homoserine => threonine (module M00018, complete in this genome)
1. L-Aspartate <=> 4-Phospho-L-aspartate. ATP + L-Aspartate <=> ADP + 4-Phospho-L-aspartate (R00480, EC 2.7.2.4). Catalysed by aspartate kinase: lysC (KGI96_02855); bifunctional aspartokinase / homoserine dehydrogenase 1: thrA (KGI96_08025).
2. 4-Phospho-L-aspartate <=> L-Aspartate 4-semialdehyde. L-Aspartate 4-semialdehyde + Orthophosphate + NADP+ <=> 4-Phospho-L-aspartate + NADPH + H+ (R02291, EC 1.2.1.11). Catalysed by aspartate-semialdehyde dehydrogenase: asd (KGI96_02490).
3. L-Aspartate 4-semialdehyde <=> L-Homoserine. L-Homoserine + NAD+ <=> L-Aspartate 4-semialdehyde + NADH + H+ (R01773, EC 1.1.1.3). Catalysed by bifunctional aspartokinase / homoserine dehydrogenase 1: thrA. Alternatively: L-Homoserine + NADP+ <=> L-Aspartate 4-semialdehyde + NADPH + H+ (R01775, EC 1.1.1.3). Catalysed by bifunctional aspartokinase / homoserine dehydrogenase 1: thrA.
4. L-Homoserine <=> O-Phospho-L-homoserine. ATP + L-Homoserine <=> ADP + O-Phospho-L-homoserine (R01771, EC 2.7.1.39). Catalysed by homoserine kinase: thrB (KGI96_08020).
5. O-Phospho-L-homoserine <=> L-Threonine. O-Phospho-L-homoserine + H2O <=> L-Threonine + Orthophosphate (R01466, EC 4.2.3.1). Catalysed by threonine synthase: thrC (KGI96_05115).

Leucine biosynthesis, 2-oxoisovalerate => 2-oxoisocaproate (module M00432, complete in this genome)
1. 3-Methyl-2-oxobutanoic acid + Acetyl-CoA <=> alpha-Isopropylmalate. alpha-Isopropylmalate + CoA <=> Acetyl-CoA + 3-Methyl-2-oxobutanoic acid + H2O (R01213, EC 2.3.3.13). Catalysed by 2-isopropylmalate synthase: leuA (KGI96_03840).
2. alpha-Isopropylmalate <=> (2R,3S)-3-Isopropylmalate. alpha-Isopropylmalate <=> 2-Isopropylmaleate + H2O (R03968, EC 4.2.1.33). Catalysed by 3-isopropylmalate/(R)-2-methylmalate dehydratase large subunit: leuC (KGI96_03850); 3-isopropylmalate/(R)-2-methylmalate dehydratase small subunit: leuD (KGI96_03855). Then: (2R,3S)-3-Isopropylmalate <=> 2-Isopropylmaleate + H2O (R04001, EC 4.2.1.33). Catalysed by 3-isopropylmalate/(R)-2-methylmalate dehydratase large subunit: leuC; 3-isopropylmalate/(R)-2-methylmalate dehydratase small subunit: leuD.
3. (2R,3S)-3-Isopropylmalate => 4-Methyl-2-oxopentanoate. (2R,3S)-3-Isopropylmalate + NAD+ <=> (2S)-2-Isopropyl-3-oxosuccinate + NADH + H+ (R04426, EC 1.1.1.85). Catalysed by 3-isopropylmalate dehydrogenase: leuB (KGI96_03845). Then: 4-Methyl-2-oxopentanoate + CO2 <=> (2S)-2-Isopropyl-3-oxosuccinate (R01652). Non-enzymatic.

Heme biosynthesis, plants and bacteria, glutamate => heme (module M00121, partly present)
1. L-Glutamate <=> L-Glutamyl-tRNA(Glu). tRNA(Glu) + L-Glutamate + ATP <=> L-Glutamyl-tRNA(Glu) + Diphosphate + AMP (R05578, EC 6.1.1.17). Catalysed by glutamyl-tRNA synthetase: gltX (KGI96_04345).
2. L-Glutamyl-tRNA(Glu) <=> (S)-4-Amino-5-oxopentanoate. L-Glutamyl-tRNA(Glu) + NADPH + H+ <=> (S)-4-Amino-5-oxopentanoate + tRNA(Glu) + NADP+ (R04109, EC 1.2.1.70). Catalysed by glutamyl-tRNA reductase: KGI96_00980.
3. (S)-4-Amino-5-oxopentanoate <=> 5-Aminolevulinate. 5-Aminolevulinate <=> (S)-4-Amino-5-oxopentanoate (R02272, EC 5.4.3.8). Catalysed by glutamate-1-semialdehyde 2,1-aminomutase: hemL (KGI96_10485).
4. 5-Aminolevulinate <=> Porphobilinogen. Reaction R00036. No gene is listed for this step.
5. Porphobilinogen <=> Hydroxymethylbilane. 4 Porphobilinogen + H2O <=> Hydroxymethylbilane + 4 Ammonia (R00084, EC 2.5.1.61). Catalysed by hydroxymethylbilane synthase: hemC (KGI96_05985).
6. Hydroxymethylbilane <=> Uroporphyrinogen III. Hydroxymethylbilane <=> Uroporphyrinogen III + H2O (R03165, EC 4.2.1.75). Catalysed by uroporphyrinogen-III synthase: KGI96_05980.
7. Uroporphyrinogen III <=> Coproporphyrinogen III. Uroporphyrinogen III <=> Coproporphyrinogen III + 4 CO2 (R03197, EC 4.1.1.37). Catalysed by uroporphyrinogen decarboxylase: hemE (KGI96_03975).
8. Coproporphyrinogen III <=> Protoporphyrinogen IX. Coproporphyrinogen III + 2 S-Adenosyl-L-methionine <=> Protoporphyrinogen IX + 2 CO2 + 2 L-Methionine + 2 5'-Deoxyadenosine (R06895, EC 1.3.98.3). Catalysed by oxygen-independent coproporphyrinogen III oxidase: hemN (KGI96_01780).
9. Protoporphyrinogen IX <=> Protoporphyrin. Protoporphyrinogen IX + 3 Quinone <=> Protoporphyrin + 3 Hydroquinone (R09489, EC 1.3.5.3). Catalysed by menaquinone-dependent protoporphyrinogen oxidase: hemG (KGI96_08425).
10. Protoporphyrin <=> Heme. Protoporphyrin + Fe2+ <=> Heme + 2 H+ (R00310, EC 4.98.1.1). Catalysed by protoporphyrin/coproporphyrin ferrochelatase: hemH (KGI96_09510).

Menaquinone biosynthesis, chorismate (+ polyprenyl-PP) => menaquinol (module M00116, partly present)
1. Chorismate <=> Isochorismate. Reaction R01717. No gene is listed for this step.
2. Isochorismate <=> 2-Succinyl-5-enolpyruvyl-6-hydroxy-3-cyclohexene-1-carboxylate. Isochorismate + 2-Oxoglutarate <=> 2-Succinyl-5-enolpyruvyl-6-hydroxy-3-cyclohexene-1-carboxylate + CO2 (R08165, EC 2.2.1.9). Catalysed by 2-succinyl-5-enolpyruvyl-6-hydroxy-3-cyclohexene-1-carboxylate synthase: KGI96_09135.
3. 2-Succinyl-5-enolpyruvyl-6-hydroxy-3-cyclohexene-1-carboxylate <=> (1R,6R)-6-Hydroxy-2-succinylcyclohexa-2,4-diene-1-carboxylate. 2-Succinyl-5-enolpyruvyl-6-hydroxy-3-cyclohexene-1-carboxylate <=> (1R,6R)-6-Hydroxy-2-succinylcyclohexa-2,4-diene-1-carboxylate + Pyruvate (R08166, EC 4.2.99.20). Catalysed by 2-succinyl-6-hydroxy-2,4-cyclohexadiene-1-carboxylate synthase: menH (KGI96_09140).
4. (1R,6R)-6-Hydroxy-2-succinylcyclohexa-2,4-diene-1-carboxylate <=> 2-Succinylbenzoate. 2-Succinylbenzoate + H2O <=> (1R,6R)-6-Hydroxy-2-succinylcyclohexa-2,4-diene-1-carboxylate (R04031, EC 4.2.1.113). Catalysed by o-succinylbenzoate synthase: menC (KGI96_02585).
5. 2-Succinylbenzoate <=> 2-Succinylbenzoyl-CoA. ATP + 2-Succinylbenzoate + CoA <=> AMP + Diphosphate + 2-Succinylbenzoyl-CoA (R04030, EC 6.2.1.26). Catalysed by o-succinylbenzoate---CoA ligase: menE (KGI96_04755).
6. 2-Succinylbenzoyl-CoA <=> 1,4-Dihydroxy-2-naphthoyl-CoA. 2-Succinylbenzoyl-CoA <=> 1,4-Dihydroxy-2-naphthoyl-CoA + H2O (R07263, EC 4.1.3.36). Catalysed by naphthoate synthase: menB (KGI96_10210).
7. 1,4-Dihydroxy-2-naphthoyl-CoA <=> 1,4-Dihydroxy-2-naphthoate. 1,4-Dihydroxy-2-naphthoyl-CoA + H2O <=> 1,4-Dihydroxy-2-naphthoate + CoA (R07262, EC 3.1.2.28). Catalysed by 1,4-dihydroxy-2-naphthoyl-CoA hydrolase: KGI96_09440.
8. 1,4-Dihydroxy-2-naphthoate + all-trans-Polyprenyl diphosphate <=> Demethylmenaquinol. all-trans-Polyprenyl diphosphate + 1,4-Dihydroxy-2-naphthoate <=> Demethylmenaquinol + Diphosphate + CO2 (R10757, EC 2.5.1.74). Catalysed by 1,4-dihydroxy-2-naphthoate polyprenyltransferase: KGI96_07995.
9. Demethylmenaquinol <=> Menaquinol. Demethylmenaquinol + S-Adenosyl-L-methionine <=> Menaquinol + S-Adenosyl-L-homocysteine (R09736, EC 2.1.1.163). Catalysed by demethylmenaquinone methyltransferase / 2-methoxy-6-polyprenyl-1,4-benzoquinol methylase: ubiE.

Lysine biosynthesis, DAP aminotransferase pathway, aspartate => lysine (module M00527, partly present)
1. L-Aspartate <=> 4-Phospho-L-aspartate. Reaction R00480 (lysC, thrA), as in step 1 of module M00018.
2. 4-Phospho-L-aspartate <=> L-Aspartate 4-semialdehyde. Reaction R02291 (asd), as in step 2 of module M00018.
3. L-Aspartate 4-semialdehyde <=> (2S,4S)-4-Hydroxy-2,3,4,5-tetrahydrodipicolinate. L-Aspartate 4-semialdehyde + Pyruvate <=> (2S,4S)-4-Hydroxy-2,3,4,5-tetrahydrodipicolinate + H2O (R10147, EC 4.3.3.7). Catalysed by 4-hydroxy-tetrahydrodipicolinate synthase: dapA (KGI96_04170).
4. (2S,4S)-4-Hydroxy-2,3,4,5-tetrahydrodipicolinate <=> 2,3,4,5-Tetrahydrodipicolinate. 2,3,4,5-Tetrahydrodipicolinate + NAD+ + H2O <=> (2S,4S)-4-Hydroxy-2,3,4,5-tetrahydrodipicolinate + NADH + H+ (R04198, EC 1.17.1.8). Catalysed by 4-hydroxy-tetrahydrodipicolinate reductase: dapB (KGI96_02975). Alternatively: 2,3,4,5-Tetrahydrodipicolinate + NADP+ + H2O <=> (2S,4S)-4-Hydroxy-2,3,4,5-tetrahydrodipicolinate + NADPH + H+ (R04199, EC 1.17.1.8). Catalysed by 4-hydroxy-tetrahydrodipicolinate reductase: dapB.
5. 2,3,4,5-Tetrahydrodipicolinate <=> LL-2,6-Diaminoheptanedioate. Reaction R07613. No gene is listed for this step.
6. LL-2,6-Diaminoheptanedioate <=> meso-2,6-Diaminoheptanedioate (R02735, EC 5.1.1.7). Catalysed by diaminopimelate epimerase: dapF (KGI96_08185).
7. meso-2,6-Diaminoheptanedioate <=> L-Lysine. meso-2,6-Diaminoheptanedioate <=> L-Lysine + CO2 (R00451, EC 4.1.1.20). Catalysed by diaminopimelate decarboxylase: lysA (KGI96_07130).

C5 isoprenoid biosynthesis, non-mevalonate pathway (module M00096, partly present)
1. D-Glyceraldehyde 3-phosphate + Pyruvate <=> 1-Deoxy-D-xylulose 5-phosphate. Pyruvate + D-Glyceraldehyde 3-phosphate <=> 1-Deoxy-D-xylulose 5-phosphate + CO2 (R05636, EC 2.2.1.7). Catalysed by 1-deoxy-D-xylulose-5-phosphate synthase: dxs (KGI96_09355).
2. 1-Deoxy-D-xylulose 5-phosphate <=> 2-C-Methyl-D-erythritol 4-phosphate. 2-C-Methyl-D-erythritol 4-phosphate + NADP+ <=> 1-Deoxy-D-xylulose 5-phosphate + NADPH + H+ (R05688, EC 1.1.1.267). Catalysed by 1-deoxy-D-xylulose-5-phosphate reductoisomerase: ispC (KGI96_05225).
3. 2-C-Methyl-D-erythritol 4-phosphate <=> 4-(Cytidine 5'-diphospho)-2-C-methyl-D-erythritol. 2-C-Methyl-D-erythritol 4-phosphate + CTP <=> 4-(Cytidine 5'-diphospho)-2-C-methyl-D-erythritol + Diphosphate (R05633, EC 2.7.7.60). Catalysed by 2-C-methyl-D-erythritol 4-phosphate cytidylyltransferase: ispD (KGI96_06640).
4. 4-(Cytidine 5'-diphospho)-2-C-methyl-D-erythritol <=> 2-Phospho-4-(cytidine 5'-diphospho)-2-C-methyl-D-erythritol. Reaction R05634. No gene is listed for this step.
5. 2-Phospho-4-(cytidine 5'-diphospho)-2-C-methyl-D-erythritol <=> 2-C-Methyl-D-erythritol 2,4-cyclodiphosphate. 2-Phospho-4-(cytidine 5'-diphospho)-2-C-methyl-D-erythritol <=> 2-C-Methyl-D-erythritol 2,4-cyclodiphosphate + CMP (R05637, EC 4.6.1.12). Catalysed by 2-C-methyl-D-erythritol 2,4-cyclodiphosphate synthase: ispF (KGI96_06635).
6. 2-C-Methyl-D-erythritol 2,4-cyclodiphosphate <=> 1-Hydroxy-2-methyl-2-butenyl 4-diphosphate. 2-C-Methyl-D-erythritol 2,4-cyclodiphosphate + 2 Reduced ferredoxin <=> 1-Hydroxy-2-methyl-2-butenyl 4-diphosphate + H2O + 2 Oxidized ferredoxin (R08689, EC 1.17.7.1). Catalysed by (E)-4-hydroxy-3-methylbut-2-enyl-diphosphate synthase: ispG (KGI96_05995). Alternatively: 1-Hydroxy-2-methyl-2-butenyl 4-diphosphate + H2O + Oxidized flavodoxin <=> 2-C-Methyl-D-erythritol 2,4-cyclodiphosphate + Reduced flavodoxin (R10859, EC 1.17.7.3). Catalysed by (E)-4-hydroxy-3-methylbut-2-enyl-diphosphate synthase: ispG.
7. 1-Hydroxy-2-methyl-2-butenyl 4-diphosphate <=> Isopentenyl diphosphate. 1-Hydroxy-2-methyl-2-butenyl 4-diphosphate + 2 Reduced ferredoxin + 2 H+ <=> Isopentenyl diphosphate + 2 Oxidized ferredoxin + H2O (R05884, EC 1.17.7.4). Catalysed by 4-hydroxy-3-methylbut-2-en-1-yl diphosphate reductase: ispH (KGI96_07555).
8. Isopentenyl diphosphate <=> Dimethylallyl diphosphate. Reaction R01123. No gene is listed for this step.

Glyoxylate cycle (module M00012, partly present)
1. Acetyl-CoA + Oxaloacetate <=> Citrate. Citrate + CoA <=> Acetyl-CoA + H2O + Oxaloacetate (R00351, EC 2.3.3.1). Catalysed by citrate synthase: KGI96_03860.
2. Citrate <=> cis-Aconitate. Citrate <=> cis-Aconitate + H2O (R01325, EC 4.2.1.3). Catalysed by aconitate hydratase 2 / 2-methylisocitrate dehydratase: acnB (KGI96_03870).
3. cis-Aconitate <=> Isocitrate. Isocitrate <=> cis-Aconitate + H2O (R01900, EC 4.2.1.3). Catalysed by aconitate hydratase 2 / 2-methylisocitrate dehydratase: acnB.
4. Isocitrate <=> Glyoxylate. Reaction R00479. No gene is listed for this step.
5. Acetyl-CoA + Glyoxylate => (S)-Malate. Reaction R00472 or R00473 then R10612. No gene is listed for this step.
6. (S)-Malate <=> Oxaloacetate. (S)-Malate + NAD+ <=> Oxaloacetate + NADH + H+ (R00342, EC 1.1.1.37). Catalysed by malate dehydrogenase: mdh (KGI96_06270).

Ornithine-ammonia cycle (module M00978, partly present)
1. Ammonia <=> L-Glutamine. ATP + L-Glutamate + Ammonia <=> ADP + Orthophosphate + L-Glutamine (R00253, EC 6.3.1.2). Catalysed by glutamine synthetase: glnA (KGI96_08800).
2. L-Glutamine <=> Carbamoyl phosphate. Reaction R00575. No gene is listed for this step.
3. Carbamoyl phosphate <=> L-Citrulline. Carbamoyl phosphate + L-Ornithine <=> Orthophosphate + L-Citrulline (R01398, EC 2.1.3.3). Catalysed by ornithine carbamoyltransferase: KGI96_04775.
4. L-Citrulline <=> N-(L-Arginino)succinate. ATP + L-Citrulline + L-Aspartate <=> AMP + Diphosphate + N-(L-Arginino)succinate (R01954, EC 6.3.4.5). Catalysed by argininosuccinate synthase: argG (KGI96_02030).
5. N-(L-Arginino)succinate <=> L-Arginine. N-(L-Arginino)succinate <=> Fumarate + L-Arginine (R01086, EC 4.3.2.1). Catalysed by argininosuccinate lyase: argH (KGI96_02160).
6. L-Arginine <=> CO2 + Ammonia. Reaction R13308. No gene is listed for this step.

Phenylalanine biosynthesis, chorismate => phenylpyruvate => phenylalanine (module M00024, partly present)
1. Chorismate <=> Prephenate (R01715, EC 5.4.99.5). Catalysed by chorismate mutase / prephenate dehydratase: KGI96_05245; chorismate mutase / prephenate dehydrogenase: tyrA (KGI96_00075).
2. Prephenate <=> Phenylpyruvate. Prephenate <=> Phenylpyruvate + H2O + CO2 (R01373, EC 4.2.1.51). Catalysed by chorismate mutase / prephenate dehydratase: KGI96_05245.
3. Phenylpyruvate <=> L-Phenylalanine. L-Phenylalanine + 2-Oxoglutarate <=> Phenylpyruvate + L-Glutamate (R00694, EC 2.6.1.1). Catalysed by aspartate aminotransferase: KGI96_04190.

Trehalose biosynthesis, D-glucose-1P => trehalose (module M00565, partly present)
1. D-Glucose 1-phosphate <=> ADP-glucose. ATP + D-Glucose 1-phosphate <=> Diphosphate + ADP-glucose (R00948, EC 2.7.7.27). Catalysed by glucose-1-phosphate adenylyltransferase: glgC (KGI96_09605).
2. ADP-glucose <=> Amylose. ADP-glucose + Amylose <=> ADP + Amylose (R02421, EC 2.4.1.21). Catalysed by starch synthase: glgA (KGI96_09610).
3. Amylose <=> Starch (R02110, EC 2.4.1.18). Catalysed by 1,4-alpha-glucan branching enzyme: glgB (KGI96_09595).
4. Starch <=> Maltodextrin. Reaction R11261. No gene is listed for this step.
5. Maltodextrin <=> 1-alpha-D-[(1->4)-alpha-D-Glucosyl](n-1)-alpha-D-glucopyranoside. Reaction R01824. No gene is listed for this step.
6. 1-alpha-D-[(1->4)-alpha-D-Glucosyl](n-1)-alpha-D-glucopyranoside <=> alpha,alpha-Trehalose. Reaction R11256. No gene is listed for this step.

C10-C20 isoprenoid biosynthesis, bacteria (module M00364, partly present)
1. Dimethylallyl diphosphate + Isopentenyl diphosphate <=> Geranyl diphosphate. Dimethylallyl diphosphate + Isopentenyl diphosphate <=> Diphosphate + Geranyl diphosphate (R01658, EC 2.5.1.1). Catalysed by farnesyl diphosphate synthase: ispA (KGI96_03330).
2. Geranyl diphosphate + Isopentenyl diphosphate <=> trans,trans-Farnesyl diphosphate. Geranyl diphosphate + Isopentenyl diphosphate <=> Diphosphate + trans,trans-Farnesyl diphosphate (R02003, EC 2.5.1.10). Catalysed by farnesyl diphosphate synthase: ispA.
3. trans,trans-Farnesyl diphosphate + Isopentenyl diphosphate <=> Geranylgeranyl diphosphate. Reaction R02061. No gene is listed for this step.

Further reactions
trans-Anhydromevalonate 5-phosphate <=> Isopentenyl phosphate. trans-Anhydromevalonate 5-phosphate <=> Isopentenyl phosphate + CO2 (R12895, EC 4.1.1.126). Catalysed by flavin prenyltransferase: KGI96_10950.
2-Phosphoglycolate <=> Glycolate. 2-Phosphoglycolate + H2O <=> Glycolate + Orthophosphate (R01334, EC 3.1.3.18). Catalysed by phosphoglycolate phosphatase: KGI96_01090.
Glycine <=> L-Serine. 5,10-Methylenetetrahydrofolate + Glycine + H2O <=> Tetrahydrofolate + L-Serine (R00945, EC 2.1.2.1). Catalysed by glycine hydroxymethyltransferase: KGI96_00940.
Hydroxypyruvate <=> D-Glycerate. D-Glycerate + NAD+ <=> Hydroxypyruvate + NADH + H+ (R01388, EC 1.1.1.29). Catalysed by glycerate dehydrogenase: KGI96_11015.
Glycine <=> Ammonia. Glycine + Tetrahydrofolate + NAD+ <=> 5,10-Methylenetetrahydrofolate + Ammonia + CO2 + NADH + H+ (R01221, EC 1.4.1.27). Catalysed by dihydrolipoyl dehydrogenase: lpdA (KGI96_01345).
Riboflavin <=> FMN. ATP + Riboflavin <=> ADP + FMN (R00549, EC 2.7.1.26). Catalysed by riboflavin kinase / FMN adenylyltransferase: ribF (KGI96_00895).
FMN <=> FAD. ATP + FMN <=> Diphosphate + FAD (R00161, EC 2.7.7.2). Catalysed by riboflavin kinase / FMN adenylyltransferase: ribF.
D-Fructose 6-phosphate <=> D-Mannose 6-phosphate. D-Mannose 6-phosphate <=> D-Fructose 6-phosphate (R00772, EC 5.3.1.8). Catalysed by mannose-6-phosphate isomerase: manA (KGI96_08230).
D-Mannose 6-phosphate <=> D-Mannose 1-phosphate (R01818, EC 5.4.2.8). Catalysed by phosphomannomutase: KGI96_04045.
Uroporphyrinogen III <=> Precorrin 2. 2 S-Adenosyl-L-methionine + Uroporphyrinogen III <=> 2 S-Adenosyl-L-homocysteine + Precorrin 2 (R03194, EC 2.1.1.107). Catalysed by uroporphyrin-III C-methyltransferase: KGI96_05975.
Anthraniloyl-CoA <=> 2-Methylquinolin-4-ol. Anthraniloyl-CoA + 2 Malonyl-CoA <=> 2-Methylquinolin-4-ol + 3 CO2 + 3 CoA (R12049, EC 2.3.1.-). Catalysed by acyl carrier protein: acpP (KGI96_10265).
L-Methionine <=> S-Adenosyl-L-methionine. Orthophosphate + Diphosphate + S-Adenosyl-L-methionine <=> ATP + L-Methionine + H2O (R00177, EC 2.5.1.6). Catalysed by S-adenosylmethionine synthetase: metK (KGI96_02070).
dTDP-glucose <=> dTDP-4-oxo-6-deoxy-D-glucose. dTDP-glucose <=> dTDP-4-oxo-6-deoxy-D-glucose + H2O (R06513, EC 4.2.1.46). Catalysed by dTDP-glucose 4,6-dehydratase: rfbB (KGI96_01010).
L-Arogenate <=> L-Phenylalanine. L-Arogenate <=> L-Phenylalanine + H2O + CO2 (R00691, EC 4.2.1.51). Catalysed by chorismate mutase / prephenate dehydratase: KGI96_05245.
O-Acetyl-L-serine + Hydrogen sulfide <=> L-Cysteine. O-Acetyl-L-serine + Hydrogen sulfide <=> L-Cysteine + Acetate (R00897, EC 2.5.1.47). Catalysed by cysteine synthase: cysK (KGI96_02115).
trans,trans-Farnesyl diphosphate <=> di-trans,poly-cis-Undecaprenyl diphosphate. trans,trans-Farnesyl diphosphate + 8 Isopentenyl diphosphate <=> di-trans,poly-cis-Undecaprenyl diphosphate + 8 Diphosphate (R06447, EC 2.5.1.31). Catalysed by undecaprenyl diphosphate synthase: KGI96_05220.
trans,trans-Farnesyl diphosphate <=> all-trans-Octaprenyl diphosphate. trans,trans-Farnesyl diphosphate + 5 Isopentenyl diphosphate <=> all-trans-Octaprenyl diphosphate + 5 Diphosphate (R09248, EC 2.5.1.90). Catalysed by octaprenyl-diphosphate synthase: ispB (KGI96_10450).
